Riboflavin metabolism - Hymenobacter sp. BT18
KEGG pathway hrs00740
Organism: Hymenobacter sp. BT18 (Prokaryotes > Bacteria > Bacteroidota > Hymenobacter)
Projected from a reference pathway through KEGG orthologs, so not all of it need apply to this organism.
Class: Metabolism > Metabolism of cofactors and vitamins

Riboflavin biosynthesis, plants and bacteria, GTP => riboflavin/FMN/FAD (module M00125, partly present):
1) GTP => 2,5-Diamino-6-(5-phospho-D-ribosylamino)pyrimidin-4(3H)-one. GTP + 4 H2O <=> Formate + 2,5-Diamino-6-(5-phospho-D-ribosylamino)pyrimidin-4(3H)-one + 2 Orthophosphate (R00425, EC 3.5.4.25). Catalysed by 3,4-dihydroxy 2-butanone 4-phosphate synthase / GTP cyclohydrolase II: HER32_19745.
2) 2,5-Diamino-6-(5-phospho-D-ribosylamino)pyrimidin-4(3H)-one => 5-Amino-6-(5'-phosphoribosylamino)uracil. 2,5-Diamino-6-(5-phospho-D-ribosylamino)pyrimidin-4(3H)-one + H2O <=> 5-Amino-6-(5'-phosphoribosylamino)uracil + Ammonia (R03459, EC 3.5.4.26). Catalysed by diaminohydroxyphosphoribosylaminopyrimidine deaminase / 5-amino-6-(5-phosphoribosylamino)uracil reductase: ribD (HER32_09700).
3) 5-Amino-6-(5'-phosphoribosylamino)uracil => 5-Amino-6-(5'-phospho-D-ribitylamino)uracil. 5-Amino-6-(5'-phospho-D-ribitylamino)uracil + NADP+ <=> 5-Amino-6-(5'-phosphoribosylamino)uracil + NADPH + H+ (R03458, EC 1.1.1.193). Catalysed by diaminohydroxyphosphoribosylaminopyrimidine deaminase / 5-amino-6-(5-phosphoribosylamino)uracil reductase: ribD.
4) 5-Amino-6-(5'-phospho-D-ribitylamino)uracil => 5-Amino-6-(1-D-ribitylamino)uracil. Reaction R07280. No gene is listed for this step.
5) New starting compound: D-Ribulose 5-phosphate => L-3,4-Dihydroxybutan-2-one 4-phosphate. D-Ribulose 5-phosphate <=> L-3,4-Dihydroxybutan-2-one 4-phosphate + Formate (R07281, EC 4.1.99.12). Catalysed by 3,4-dihydroxy 2-butanone 4-phosphate synthase / GTP cyclohydrolase II: HER32_19745.
6) 5-Amino-6-(1-D-ribitylamino)uracil + L-3,4-Dihydroxybutan-2-one 4-phosphate => 6,7-Dimethyl-8-(D-ribityl)lumazine. 5-Amino-6-(1-D-ribitylamino)uracil + L-3,4-Dihydroxybutan-2-one 4-phosphate <=> 6,7-Dimethyl-8-(D-ribityl)lumazine + 2 H2O + Orthophosphate (R04457, EC 2.5.1.78). Catalysed by 6,7-dimethyl-8-ribityllumazine synthase: HER32_10215.
7) 6,7-Dimethyl-8-(D-ribityl)lumazine => Riboflavin. 2 6,7-Dimethyl-8-(D-ribityl)lumazine <=> Riboflavin + 5-Amino-6-(1-D-ribitylamino)uracil (R00066, EC 2.5.1.9). Catalysed by riboflavin synthase: HER32_00930.
8) Riboflavin => FMN. ATP + Riboflavin <=> ADP + FMN (R00549, EC 2.7.1.26). Catalysed by riboflavin kinase / FMN adenylyltransferase: HER32_05450.
9) FMN => FAD. ATP + FMN <=> Diphosphate + FAD (R00161, EC 2.7.7.2). Catalysed by riboflavin kinase / FMN adenylyltransferase: HER32_05450.

Further reactions:
  Dimethylallyl diphosphate => Dimethylallyl phosphate. Dimethylallyl diphosphate + H2O <=> Dimethylallyl phosphate + Orthophosphate (R12896, EC 3.6.1.-). Catalysed by ADP-ribose diphosphatase: HER32_01800.
